Retinol metabolism in Chloroflexus aurantiacus (strain ATCC 29364 / DSM 637 / Y-400-fl)
Subsystem of Path2Models BMID000000140650, a genome-scale metabolic model of Chloroflexus aurantiacus (strain ATCC 29364 / DSM 637 / Y-400-fl). It holds 3 reactions and 5 genes.
The model assigns no subsystems; reactions are grouped by the KEGG pathway of their KEGG reaction, so a group may be only a fragment of its pathway. Arrows are two-way because the pipeline did not curate directions.

reaction | equation | compartment | EC | gene rule | PMID
MNXR4592_i: retinol:NAD+ oxidoreductase | H(+) + NADH(2-) + retinal <=> all-trans-retinol + NAD(+) | intracellular | 1.1.1.1, 1.1.1.105 | Chy400_1218 or Chy400_2455 or Chy400_3043 or Chy400_3429 | -
MNXR4593_i: retinol: NADP+ oxidoreductase | H(+) + retinal + NADPH <=> all-trans-retinol + NADP(+) | intracellular | 1.1.1.-, 1.1.1.105, 1.1.1.300 | Chy400_1218 or Chy400_2455 or Chy400_3043 or Chy400_3429 | -
MNXR6164_i: retinyl-palmitate palmitohydrolase | H2O + all-trans-retinyl palmitate <=> H(+) + palmitate + all-trans-retinol | intracellular | 3.1.1.-, 3.1.1.1, 3.1.1.13, 3.1.1.21, 3.1.1.3, 3.1.1.64 | MetaCyc_GHIY_1932_MONOMER | -